One subsystem of 230658.4 (emmamglass/ProbioticsAndWomensHealth), a genome-scale metabolic model of Paraeggerthella hongkongensis: 6 reactions and 1 gene.
The model file names no subsystems; reactions are grouped by the subsystem or pathway that their identifiers have in BiGG, VMH, KEGG or MetaCyc, so a group may be only a fragment of its pathway.
Gene identifiers with a prefix, such as eyy:EGYY_22220, appear to be sequence matches in KEGG and can belong to other species.

reaction | equation | compartment | EC | gene rule | PMID
2-(2'-methylthio)ethylmalate hydroxymutase | 2-(2'-Methylthio)ethylmalate ⇌ 3-(2'-Methylthio)ethylmalate | cytosol | 5.4.4.- | eyy:EGYY_22220 | -
2-(3'-methylthio)heptylmalate hydroxymutase | 2-(7'-Methylthio)heptylmalate ⇌ 3-(7'-Methylthio)heptylmalate | cytosol | 5.4.4.- | eyy:EGYY_22220 | -
2-(3'-methylthio)butylmalate hydroxymutase | 2-(4'-Methylthio)butylmalate ⇌ 3-(4'-Methylthio)butylmalate | cytosol | 5.4.4.- | eyy:EGYY_22220 | -
2-(3'-methylthio)pentylmalate hydroxymutase | 2-(5'-Methylthio)pentylmalate ⇌ 3-(5'-Methylthio)pentylmalate | cytosol | 5.4.4.- | eyy:EGYY_22220 | -
2-(3'-methylthio)hexylmalate hydroxymutase | 2-(6'-Methylthio)hexylmalate ⇌ 3-(6'-Methylthio)hexylmalate | cytosol | 5.4.4.- | eyy:EGYY_22220 | -
2-(3'-methylthio)propylmalate hydroxymutase | 2-(3'-Methylthio)propylmalate ⇌ 3-(3'-Methylthio)propylmalate | cytosol | 5.4.4.- | eyy:EGYY_22220 | -

Subsystem: Glucosinolate biosynthesis